180164.11 (emmamglass/ProbioticsAndWomensHealth): Streptomycin biosynthesis
Organism: Blautia schinkii
7 reactions and 20 genes.
The model file names no subsystems; reactions are grouped by the subsystem or pathway that their identifiers have in BiGG, VMH, KEGG or MetaCyc, so a group may be only a fragment of its pathway.
The model names genes by KEGG entries, such as pbh:AAW51_3022. These are probably homologs, not this organism's own genes.

- ATP + D-Glucose ⇌ D-glucose-6-phosphate + ADP + H+ in the cytosol. Hexokinase (EC 2.7.1.1, 2.7.1.2), encoded by pbh:AAW51_3022 or bpw:WESB_1395 or myl:C3E77_01360 or blab:EYS05_10340 or aqt:FN924_15425 or ljo:LJ_0195 or vir:X953_16680.
- Glucose-1-phosphate + TTP ⇌ PPi + dTDPglucose in the cytosol. Dttp:Alpha-D-Glucose-1-Phosphate Thymidylyltransferase (EC 2.7.7.24), encoded by cct:CC1_04000 or rum:CK1_17740.
- dTDPglucose → H2O + dTDP-4-oxo-6-deoxy-D-glucose in the cytosol. Dtdp-Glucose 4,6-Dehydratase (EC 4.2.1.46), encoded by rum:CK1_17730 or cct:CC1_04010.
- dTDP-4-oxo-6-deoxy-D-glucose ⇌ dTDP-4-oxo-L-rhamnose in the cytosol. dTDP-4-dehydro-6-deoxy-D-glucose 3,5-epimerase (EC 5.1.3.13), encoded by rim:ROI_07700 or blab:EYS05_02940 or lrm:LRC_01140.
- NADPH + H+ + dTDP-4-oxo-L-rhamnose ⇌ dTDP-rhamnose + NADP in the cytosol. Dtdp-4-Dehydrorhamnose Reductase (EC 1.1.1.133), encoded by blab:EYS05_10490 or rto:RTO_27090 or blab:EYS05_00915.
- Inositol 3-phosphate + H2O → Phosphate + L-Inositol in the cytosol. Myo-Inositol-1(Or 4)-Monophosphatase (EC 3.1.3.25), encoded by rix:RO1_26250.
- L-Inositol + NAD ⇌ 2-Inosose + NADH + H+ in the cytosol. myo-Inositol:NAD+ 2-oxidoreductase (EC 1.1.1.18), encoded by blab:EYS05_00795 or rum:CK1_01410.